Cardiolipin Biosynthesis CL(18:0/20:4(5Z,8Z,11Z,14Z)/18:0/22:6(4Z,7Z,10Z,13Z,16Z,19Z)) (SMP0093720, PW094741)

Organism: Rattus norvegicus
Category: Metabolic

Reactions and transport:
1. NADH + Dihydroxyacetone phosphate + Hydrogen Ion => NAD + Glycerol 3-phosphate; enzyme: Glycerol-3-phosphate dehydrogenase [NAD(+)], cytoplasmic (Gpd1l)
2. Stearoyl-CoA + Glycerol 3-phosphate => Coenzyme A + LPA(18:0/0:0); enzyme: Glycerol-3-phosphate acyltransferase 2, mitochondrial (Gpat2)
3. LPA(18:0/0:0) + Arachidonyl-CoA => Coenzyme A + PA(18:0/20:4(5Z,8Z,11Z,14Z)); enzyme: 1-acylglycerol-3-phosphate O-acyltransferase 1
4. Transport: PA(18:0/20:4(5Z,8Z,11Z,14Z)) [Mitochondrial Outer Membrane] => PA(18:0/20:4(5Z,8Z,11Z,14Z)) [Mitochondrial Inner Membrane]
5. Cytidine triphosphate + PA(18:0/20:4(5Z,8Z,11Z,14Z)) => CDP-DG(18:0/20:4(5Z,8Z,11Z,14Z)) + Pyrophosphate; enzyme: Phosphatidate cytidylyltransferase (Cds2); EC 2.7.7.41
6. CDP-DG(18:0/20:4(5Z,8Z,11Z,14Z)) + Glycerol 3-phosphate => PGP(18:0/20:4(5Z,8Z,11Z,14Z)) + Cytidine monophosphate; enzyme: CDP-diacylglycerol--glycerol-3-phosphate 3-phosphatidyltransferase (Pgs1); EC 2.7.8.5
7. PGP(18:0/20:4(5Z,8Z,11Z,14Z)) + Water => PG(18:0/20:4(5Z,8Z,11Z,14Z)) + Phosphate; enzyme: Phosphatidylglycerophosphatase and protein-tyrosine phosphatase 1 (Ptpmt1)
8. CDP-DG(18:0/22:6(4Z,7Z,10Z,13Z,16Z,19Z)) + PG(18:0/20:4(5Z,8Z,11Z,14Z)) => Cytidine monophosphate + CL(18:0/20:4(5Z,8Z,11Z,14Z)/18:0/22:6(4Z,7Z,10Z,13Z,16Z,19Z)); enzyme: Cardiolipin synthase (CMP-forming) (Crls1)

Linked pathways:
Glycolysis via Dihydroxyacetone phosphate

Proteins:
Phosphatidate cytidylyltransferase (Cds2, G3V8W2); Phosphatidylglycerophosphatase and protein-tyrosine phosphatase 1 (Ptpmt1, G3V7B6); CDP-diacylglycerol--glycerol-3-phosphate 3-phosphatidyltransferase (Pgs1, D4A5W8); Cardiolipin synthase (CMP-forming) (Crls1, Q5U2V5); Glycerol-3-phosphate dehydrogenase [NAD(+)] (Gpd1l, D3ZAP9); Glycerol-3-phosphate acyltransferase 2, mitochondrial (Gpat2, D3ZI76); 1-acylglycerol-3-phosphate O-acyltransferase 1

Metabolites:
Arachidonyl-CoA; CDP-DG(18:0/20:4(5Z,8Z,11Z,14Z)); CDP-DG(18:0/22:6(4Z,7Z,10Z,13Z,16Z,19Z)); CL(18:0/20:4(5Z,8Z,11Z,14Z)/18:0/22:6(4Z,7Z,10Z,13Z,16Z,19Z)); Coenzyme A; Cytidine monophosphate; Cytidine triphosphate; Dihydroxyacetone phosphate; Glycerol 3-phosphate; Hydrogen Ion; LPA(18:0/0:0); NAD; NADH; PA(18:0/20:4(5Z,8Z,11Z,14Z)); PG(18:0/20:4(5Z,8Z,11Z,14Z)); PGP(18:0/20:4(5Z,8Z,11Z,14Z)); Phosphate; Pyrophosphate; Stearoyl-CoA; Water

Summary:
Cardiolipin (CL) is an important component of the inner mitochondrial membrane where it constitutes about 20% of the total lipid composition. It is essential for the optimal function of numerous enzymes that are involved in mitochondrial energy metabolism (Wikipedia). Cardiolipin biosynthesis occurs mainly in the mitochondria, but there also exists an alternative synthesis route for CDP-diacylglycerol that takes place in the endoplasmic reticulum. This second route may supplement this pathway. All membrane-localized enzymes are coloured dark green in the image. First, dihydroxyacetone phosphate (or glycerone phosphate) from glycolysis is used by the cytosolic enzyme glycerol-3-phosphate dehydrogenase [NAD(+)] to synthesize sn-glycerol 3-phosphate. Second, the mitochondrial outer membrane enzyme glycerol-3-phosphate acyltransferase esterifies an acyl-group to the sn-1 position of sn-glycerol 3-phosphate to form 1-acyl-sn-glycerol 3-phosphate (lysophosphatidic acid or LPA). Third, the enzyme 1-acyl-sn-glycerol-3-phosphate acyltransferase converts LPA into phosphatidic acid (PA or 1,2-diacyl-sn-glycerol 3-phosphate) by esterifying an acyl-group to the sn-2 position of the glycerol backbone. PA is then transferred to the inner mitochondrial membrane to continue cardiolipin synthesis. Fourth, magnesium-dependent phosphatidate cytidylyltransferase catalyzes the conversion of PA into CDP-diacylglycerol. Fifth, CDP-diacylglycerol--glycerol-3-phosphate 3-phosphatidyltransferase synthesizes phosphatidylglycerophosphate (PGP). Sixth, phosphatidylglycerophosphatase and protein-tyrosine phosphatase dephosphorylates PGP to form phosphatidylglycerol (PG). Last, cardiolipin synthase catalyzes the synthesis of cardiolipin by transferring a phosphatidyl group from a second CDP-diacylglycerol to PG. It requires a divalent metal cation cofactor.